Dipeptidases in Saccharomyces cerevisiae S288C
Subsystem of The Consensus Genome-Scale Metabolic Model of Yeast (SysBioChalmers/overflow), a genome-scale metabolic model of Saccharomyces cerevisiae S288C. It holds 17 reactions and 3 genes.

1. dipeptidase (r_4362), EC 3.4.13.18
   1.1329 prot_standard [cytoplasm] + H2O [vacuole] + Gly-Met [vacuole] -> L-methionine [vacuole] + L-glycine [vacuole]
   Note: added after the Biolog update (PR #149); rhea:37323;Gly-Met_N Source

2. Methionine aminopeptidase 2 (MAP 2) (MetAP 2) (EC 3.4.11.18) (Peptidase M) (reversible) (r_4156_REV_EXP_1)
   0.559298 prot_P38174 [cytoplasm] + L-methionine [vacuole] + L-alanine [vacuole] -> H2O [vacuole] + Met-Ala [vacuole]
   Genes: MAP2
   Note: added after new annotation (PR #142)

3. Methionine aminopeptidase 2 (MAP 2) (MetAP 2) (EC 3.4.11.18) (Peptidase M) (r_4156_EXP_1)
   0.559298 prot_P38174 [cytoplasm] + H2O [vacuole] + Met-Ala [vacuole] -> L-methionine [vacuole] + L-alanine [vacuole]
   Genes: MAP2
   Note: added after new annotation (PR #142)

4. Methionine aminopeptidase 2 (MAP 2) (MetAP 2) (EC 3.4.11.18) (Peptidase M) (reversible) (r_4156_REV_EXP_2)
   0.510511 prot_Q01662 [cytoplasm] + L-methionine [vacuole] + L-alanine [vacuole] -> H2O [vacuole] + Met-Ala [vacuole]
   Genes: MAP1
   Note: added after new annotation (PR #142)

5. Methionine aminopeptidase 2 (MAP 2) (MetAP 2) (EC 3.4.11.18) (Peptidase M) (r_4156_EXP_2)
   0.510511 prot_Q01662 [cytoplasm] + H2O [vacuole] + Met-Ala [vacuole] -> L-methionine [vacuole] + L-alanine [vacuole]
   Genes: MAP1
   Note: added after new annotation (PR #142)

6. Vacuolar aminopeptidase 1 (EC 3.4.11.22) (Aminopeptidase yscI) (Leucine aminopeptidase IV) (LAPIV) (Lysosomal aminopeptidase III) (Polypeptidase) (Vacuolar aminopeptidase I) (reversible) (r_4203_REV)
   0.000476251 prot_P14904 [cytoplasm] + L-alanine [vacuole] + L-glycine [vacuole] -> H2O [vacuole] + Ala-Gly [vacuole]
   Genes: APE1
   Note: added after new annotation (PR #142)

7. Vacuolar aminopeptidase 1 (EC 3.4.11.22) (Aminopeptidase yscI) (Leucine aminopeptidase IV) (LAPIV) (Lysosomal aminopeptidase III) (Polypeptidase) (Vacuolar aminopeptidase I) (r_4203)
   0.000476251 prot_P14904 [cytoplasm] + H2O [vacuole] + Ala-Gly [vacuole] -> L-alanine [vacuole] + L-glycine [vacuole]
   Genes: APE1
   Note: added after new annotation (PR #142)

8. Vacuolar aminopeptidase 1 (EC 3.4.11.22) (Aminopeptidase yscI) (Leucine aminopeptidase IV) (LAPIV) (Lysosomal aminopeptidase III) (Polypeptidase) (Vacuolar aminopeptidase I) (reversible) (r_4204_REV)
   0.000476251 prot_P14904 [cytoplasm] + L-leucine [vacuole] + L-alanine [vacuole] -> H2O [vacuole] + Ala-Leu [vacuole]
   Genes: APE1
   Note: added after new annotation (PR #142)

9. Vacuolar aminopeptidase 1 (EC 3.4.11.22) (Aminopeptidase yscI) (Leucine aminopeptidase IV) (LAPIV) (Lysosomal aminopeptidase III) (Polypeptidase) (Vacuolar aminopeptidase I) (r_4204)
   0.000476251 prot_P14904 [cytoplasm] + H2O [vacuole] + Ala-Leu [vacuole] -> L-leucine [vacuole] + L-alanine [vacuole]
   Genes: APE1
   Note: added after new annotation (PR #142)

10. dipeptidase (r_4386), EC 3.4.13.18
   1.1329 prot_standard [cytoplasm] + H2O [vacuole] + Ala-Asp [vacuole] -> L-aspartate [vacuole] + L-alanine [vacuole]
   Note: added after the Biolog update (PR #149); rhea:37267;Ala-Asp_N Source

11. L-alanyl-gamma-L-glutamate peptidase (r_4409), EC 3.4.13.18
   1.1329 prot_standard [cytoplasm] + H2O [vacuole] + Ala-Glu [vacuole] -> L-glutamate [vacuole] + L-alanine [vacuole]
   Note: added after the Biolog update (PR #149); rhea:29335;Ala-Glu_N Source

12. cytosol nonspecific dipeptidase (r_4414), EC 3.4.13.18
   1.1329 prot_standard [cytoplasm] + H2O [vacuole] + Ala-Gln [vacuole] -> L-glutamine [vacuole] + L-alanine [vacuole]
   Note: added after the Biolog update (PR #149); rhea:37275;Ala-Gln_N Source

13. Cytosol non-specific dipeptidase (r_4415), EC 3.4.13.18
   1.1329 prot_standard [cytoplasm] + H2O [vacuole] + Ala-His [vacuole] -> L-histidine [vacuole] + L-alanine [vacuole]
   Note: added after the Biolog update (PR #149); rhea:37283;Ala-His_N Source

14. Cytosol non-specific dipeptidase (r_4416), EC 3.4.13.18
   1.1329 prot_standard [cytoplasm] + H2O [vacuole] + Ala-Thr [vacuole] -> L-alanine [vacuole] + L-threonine [vacuole]
   Note: added after the Biolog update (PR #149); rhea:37299;Ala-Thr_N Source

15. Cytosol non-specific dipeptidase (r_4417), EC 3.4.13.18
   1.1329 prot_standard [cytoplasm] + H2O [vacuole] + Gly-Asn [vacuole] -> L-asparagine [vacuole] + L-glycine [vacuole]
   Note: added after the Biolog update (PR #149); rhea:37307;Gly-Asn_N Source

16. Cytosol non-specific dipeptidase (r_4418), EC 3.4.13.18
   1.1329 prot_standard [cytoplasm] + H2O [vacuole] + Gly-Gln [vacuole] -> L-glutamine [vacuole] + L-glycine [vacuole]
   Note: added after the Biolog update (PR #149); rhea:37315;Gly-Gln_N Source

17. cytosol nonspecific dipeptidase (r_4439), EC 3.4.13.18
   1.1329 prot_standard [cytoplasm] + H2O [vacuole] + Gly-Glu [vacuole] -> L-glutamate [vacuole] + L-glycine [vacuole]
   Note: added after the Biolog update (PR #149); rhea:36463;Gly-Glu_N Source

Genes: MAP2, MAP1, APE1